output_pathwaytools_HS (PaulineGHG/aucomana): purine nucleobases degradation I (anaerobic)
Organism: an organism or community that the file does not name
5 reactions and 12 genes.

1. propionate kinase
   ATP + acetate ⇌ ADP + acetyl phosphate  (cytosol)
   Genes: (EcHS_A3303) or (EcHS_A2446)

2. guanine deaminase
   H+ + H2O + guanine → ammonium + xanthine  (cytosol)
   Genes: EcHS_A3043

3. methylenetetrahydrofolate dehydrogenase/methenyltetrahydrofolate cyclohydrolase
   a 5,10-methenyltetrahydrofolate + H2O ⇌ an N10-formyltetrahydrofolate + H+  (cytosol)
   Genes: EcHS_A0603

4. formyltetrahydrofolate deformylase
   an N10-formyltetrahydrofolate + H2O → a tetrahydrofolate + formate + H+  (cytosol)
   Genes: EcHS_A1340

5. formate dehydrogenase H, alpha subunit, selenocysteine-containing
   formate + NAD+ ⇌ CO2 + NADH  (cytosol)
   Genes: (EcHS_A1559) or (EcHS_A1558) or (EcHS_A4120) or (EcHS_A1557) or (EcHS_A4121) or (EcHS_A4324) or (EcHS_A4122)